Peptidoglycan biosynthesis in Bifidobacteriaceae bacterium VN002
Subsystem of 2026097.4 (emmamglass/bacterialvaginosis_interactions), a genome-scale metabolic model of Bifidobacteriaceae bacterium VN002. It holds 8 reactions and 7 genes.
The model file names no subsystems; reactions are grouped by the subsystem or pathway that their identifiers have in BiGG, VMH, KEGG or MetaCyc, so a group may be only a fragment of its pathway.
Identifiers like sgg:SGGBAA2069_c17470 are KEGG genes, often of other species, which seem to stand in for this genome's matching genes.

reaction | equation | compartment | EC | gene rule | PMID
rxn03901_c: Undecaprenyl-diphosphate phosphohydrolase | Bactoprenyl diphosphate + H2O => Undecaprenylphosphate + Phosphate + 2 H+ | cytosol | 3.6.1.27 | sgg:SGGBAA2069_c17470 or avc:NCTC10951_01946 | -
rxn03903_c: Udpmurac(Oyl-L-Ala-D-Gamma-Glu-L-Lys-D-Ala-D-Ala):Undecaprenyl-Phosphate Phospho-N-Acetylmuramoyl-Pentapeptide-Transferase | UDPMurAc(oyl-L-Ala-D-gamma-Glu-L-Lys-D-Ala-D-Ala) + Undecaprenylphosphate <=> MurAc(oyl-L-Ala-D-gamma-Glu-L-Lys-D-Ala-D-Ala)-diphospho- undecaprenol + UMP | cytosol | 2.7.8.13 | gvh:HMPREF9231_1086 | -
rxn03904_c: Udp-N-Acetylmuramoyl-L-Alanyl-Gamma-D-Glutamyl-Meso-2,6-Diaminopimeloyl-D-Alanyl-D-Alanine:Undecaprenyl-Phosphate Phospho-N-Acetylmuramoyl-Pentapeptide-Transferase | Undecaprenylphosphate + UDP-N-acetylmuramoyl-L-alanyl-D-glutamyl-6-carboxy-L-lysyl-D-alanyl- D-alanine <=> UMP + Undecaprenyl-diphospho-N-acetylmuramoyl-L-alanyl-D-glutamyl-meso-2-6-diaminopimeloyl-D-alanyl-D-alanine | cytosol | 2.7.8.13 | gvh:HMPREF9231_1086 | -
rxn03408_c: Udp-N-Acetyl-D-Glucosamine:Undecaprenyl-Diphospho-N-Acetylmuramoyl-L-Alanyl-Gamma-D-Glutamyl-Meso-2,6-Diaminopimeloyl-D-Alanyl-D-Alanine 4-Beta-N-Acetylglucosaminlytransferase | Undecaprenyl-diphospho-N-acetylmuramoyl-L-alanyl-D-glutamyl-meso-2-6-diaminopimeloyl-D-alanyl-D-alanine + UDP-N-acetylglucosamine <=> Undecaprenyl-diphospho-N-acetylmuramoyl--N-acetylglucosamine-L-ala-D-glu-meso-2-6-diaminopimeloyl-D-ala-D-ala + UDP | cytosol | 2.4.1.227 | lxy:O159_16300 or gvh:HMPREF9231_1083 | -
rxn03933_c: Udp-N-Acetyl-D-Glucosamine:N-Acetyl-Alpha-D-Muramyl(Oyl-L-Ala-Gamma-D-Glu-L-Lys-D-Ala-D-Ala)-Diphosphoundecaprenol 4-Beta-N-Acetylglucosaminlytransferase | MurAc(oyl-L-Ala-D-gamma-Glu-L-Lys-D-Ala-D-Ala)-diphospho- undecaprenol + UDP-N-acetylglucosamine <=> Undecaprenyl-diphospho-N-acetylmuramoyl-(N-acetylglucosamine)-L-alanyl-gamma-D-glutamyl-L-lysyl-D-alanyl-D-alanine + UDP | cytosol | 2.4.1.227 | lxy:O159_16300 or gvh:HMPREF9231_1083 | -
rxn03140_c: Udp-N-Acetylmuramoyl-L-Alanyl-D-Glutamyl-L-Lysine:Alanyl-D-Alanine Ligase (Adp-Forming) | UDP-N-acetylmuramoyl-L-alanyl-D-glutamyl-L-lysine + ATP + Ala-Ala <=> UDP-N-acetylmuramoyl-L-alanyl-D-glutamyl-L-lysyl-D-alanyl-D-alanine + ADP + Phosphate + H+ | cytosol | 6.3.2.10 | gvh:HMPREF9231_1087 or slac:SKTS_14590 | -
rxn02010_c: UDP-N-acetylmuramoyl-L-alanyl-D-glutamate:L-lysine ligase | ATP + L-Lysine + UDP-N-acetylmuramoyl-L-alanyl-D-glutamate => UDP-N-acetylmuramoyl-L-alanyl-gamma-D-glutamyl-L-lysine + ADP + Phosphate + H+ | cytosol | 6.3.2.7 | - | -
rxn03141_c: UDP-N-acetylmuramoyl-L-alanyl-D-glutamyl-L-lysine:alanyl-D-alanine | UDP-N-acetylmuramoyl-L-alanyl-gamma-D-glutamyl-L-lysine + ATP + Ala-Ala => UDPMurAc(oyl-L-Ala-D-gamma-Glu-L-Lys-D-Ala-D-Ala) + ADP + Phosphate + H+ | cytosol | 6.3.2.10 | - | -

Genes: sgg:SGGBAA2069_c17470, avc:NCTC10951_01946, lxy:O159_16300, gvh:HMPREF9231_1083, gvh:HMPREF9231_1087, slac:SKTS_14590, gvh:HMPREF9231_1086